33034.0 (lanl/friendlyNets): molybdenum cofactor biosynthesis
Organism: Anaerococcus prevotii
4 reactions and 4 genes.
The model file names no subsystems; reactions are grouped by the subsystem or pathway that their identifiers have in BiGG, VMH, KEGG or MetaCyc, so a group may be only a fragment of its pathway.

- A(H2) + S-Adenosyl-L-methionine + GTP <=> 5'-Deoxyadenosine + an oxidized electron carrier + (8S)-3',8-cyclo-7,8-dihydroguanosine 5'-triphosphate + L-Methionine + H+ in the cytosol. rxn45425_c0 (EC 4.1.99.22), encoded by SUU95135.1.
- H2O + (8S)-3',8-cyclo-7,8-dihydroguanosine 5'-triphosphate <=> 8-amino-2,12,12-trihydroxy-4,4a,5a,6,9,10,11,11a,12,12a-decahydro-[1,3,2]dioxaphosphinino[4',5':5,6]pyrano[3,2-g]pteridine 2-oxide + PPi in the cytosol. rxn45996_c0 (EC 4.6.1.17), encoded by SUU95134.1.
- Molybdopterin + ATP <=> PPi + 5'-O-{[({[(5aR,8R,9aR)-2-amino-4-oxo-6-sulfanyl-7-sulfido-3,5,5a,8,9a,10-hexahydro-4H-pyrano[3,2-g]pteridin-8-yl]methoxy}phosphinato)oxy]phosphinato}adenosine in the cytosol. ATP:molybdopterin adenylyltransferase (EC 2.7.7.75), encoded by SUU95131.1.
- Molybdate + 5'-O-{[({[(5aR,8R,9aR)-2-amino-4-oxo-6-sulfanyl-7-sulfido-3,5,5a,8,9a,10-hexahydro-4H-pyrano[3,2-g]pteridin-8-yl]methoxy}phosphinato)oxy]phosphinato}adenosine + H+ => Mo-molybdopterin + H2O + AMP in the cytosol. adenylyl-molybdopterin:molybdate molybdate transferase (AMP-forming) (EC 2.10.1.1), encoded by SUU95132.1.

Genes: SUU95135.1, SUU95134.1, SUU95132.1, SUU95131.1